Path2Models BMID000000142478: Chlorocyclohexane and chlorobenzene degradation
Organism: Hydrogenobaculum sp. HO
6 reactions and 1 gene.
The model assigns no subsystems; reactions are grouped by the KEGG pathway of their KEGG reaction, so a group may be only a fragment of its pathway. Arrows are two-way because the pipeline did not curate directions.

1. 4-carboxymethylenebut-2-en-4-olide lactonohydrolase, EC 3.1.1.45
   H2O + trans-dienelactone <=> H(+) + maleylacetate  (intracellular)
   Genes: HydHO_1198

2. 4-Carboxymethylenebut-2-en-4-olide lactonohydrolase, EC 3.1.1.45
   H2O + 4-carboxylatomethylenebut-2-en-4-olide <=> H(+) + maleylacetate  (intracellular)
   Genes: HydHO_1198

3. 4-carboxymethylenebut-2-en-4-olide lactonohydrolase, EC 3.1.1.45
   H2O + 2,5-dichloro-trans-dienelactone <=> H(+) + 2,5-dichloro-4-oxohex-2-enedioate(2-)  (intracellular)
   Genes: HydHO_1198

4. R05511, EC 3.1.1.45
   H2O + cis-2-chloro-4-carboxylatomethylenebut-2-en-1,4-olide <=> H(+) + 2-chloromaleylacetate  (intracellular)
   Genes: HydHO_1198

5. Protoanemonin lactonohydrolase, EC 3.1.1.45
   H2O + protoanemonin <=> H(+) + cis-Acetylacrylate  (intracellular)
   Genes: HydHO_1198

6. 2,3,5-trichlorodienelactone lactonohydrolase, EC 3.1.1.45
   H2O + 2,3,5-Trichlorodienelactone <=> H(+) + 2,3,5-trichloromaleylacetic acid  (intracellular)
   Genes: HydHO_1198